One subsystem of MGYG000314508.gff (ParkinsonLab/ChickenGIT_modeling), a genome-scale metabolic model of an organism or community that the file does not name: 16 reactions and 7 genes.
The model file names no subsystems; reactions are grouped by the subsystem or pathway that their identifiers have in BiGG, VMH, KEGG or MetaCyc, so a group may be only a fragment of its pathway.

reaction | equation | compartment | EC | gene rule | PMID
2-phospho-D-glycerate hydro-lyase (phosphoenolpyruvate-forming) | 2-Phospho-D-glycerate ⇌ H2O + Phosphoenolpyruvate | cytosol | 4.2.1.11 | MGYG000314508_31_4201_5418 | -
ATP:pyruvate 2-O-phosphotransferase | H+ + ADP + Phosphoenolpyruvate → ATP + Pyruvate | cytosol | 2.7.1.40 | MGYG000314508_2_12718_14124 | -
(S)-Lactate:NAD+ oxidoreductase | NAD + L-Lactate ⇌ H+ + Pyruvate + NADH | cytosol | 1.1.1.27 | MGYG000314508_35_16197_15298 | -
GTP:pyruvate 2-O-phosphotransferase | H+ + Phosphoenolpyruvate + GDP → Pyruvate + GTP | cytosol | 2.7.1.40 | MGYG000314508_2_12718_14124 | -
CTP:pyruvate 2-O-phosphotransferase | H+ + Phosphoenolpyruvate + CDP → Pyruvate + CTP | cytosol | 2.7.1.40 | MGYG000314508_2_12718_14124 | -
UTP:pyruvate 2-O-phosphotransferase | H+ + Phosphoenolpyruvate + UDP → Pyruvate + UTP | cytosol | 2.7.1.40 | MGYG000314508_2_12718_14124 | -
ITP:pyruvate 2-O-phosphotransferase | H+ + Phosphoenolpyruvate + IDP → Pyruvate + ITP | cytosol | 2.7.1.40 | MGYG000314508_2_12718_14124 | -
dATP:pyruvate 2-O-phosphotransferase | H+ + Phosphoenolpyruvate + dADP → Pyruvate + dATP | cytosol | 2.7.1.40 | MGYG000314508_2_12718_14124 | -
dGTP:pyruvate 2-O-phosphotransferase | H+ + Phosphoenolpyruvate + dGDP → Pyruvate + dGTP | cytosol | 2.7.1.40 | MGYG000314508_2_12718_14124 | -
NTP:pyruvate O2-phosphotransferase | H+ + Phosphoenolpyruvate + NDP → Pyruvate + NTP | cytosol | 2.7.1.40 | MGYG000314508_2_12718_14124 | -
2-Phospho-D-glycerate 2,3-phosphomutase | 2-Phospho-D-glycerate ⇌ 3-Phosphoglycerate | cytosol | 5.4.2.12 | MGYG000314508_2_36234_37730 | -
ATP:3-phospho-D-glycerate 1-phosphotransferase | ATP + 3-Phosphoglycerate ⇌ ADP + 1,3-Bisphospho-D-glycerate | cytosol | 2.7.2.3 | MGYG000314508_26_2373_3518 | -
D-Glyceraldehyde-3-phosphate:NAD+ oxidoreductase(phosphorylating) | Phosphate + NAD + Glyceraldehyde3-phosphate ⇌ H+ + NADH + 1,3-Bisphospho-D-glycerate | cytosol | 1.2.1.12 | MGYG000314508_8_20638_21630 | -
D-Xylulose 5-phosphate D-glyceraldehyde-3-phosphate-lyase (adding phosphate; acetyl-phosphate-forming) | Phosphate + D-Xylulose5-phosphate → H2O + Acetylphosphate + Glyceraldehyde3-phosphate | cytosol | 4.1.2.9 | MGYG000314508_4_9318_6973 | -
3-Mercaptolactate:NAD+ oxidoreductase | NAD + 3-Mercaptolactate ⇌ H+ + NADH + Mercaptopyruvate | cytosol | 1.1.1.27 | MGYG000314508_35_16197_15298 | -
3-Phospho-D-erythronate hydro-lyase | 3-Phospho-D-erythronate ⇌ H2O + Phosphoenol-4-deoxy-3-tetrulosonate | cytosol | 4.2.1.11 | MGYG000314508_31_4201_5418 | -

Genes: MGYG000314508_2_12718_14124, MGYG000314508_31_4201_5418, MGYG000314508_35_16197_15298, MGYG000314508_8_20638_21630, MGYG000314508_26_2373_3518, MGYG000314508_2_36234_37730, MGYG000314508_4_9318_6973

Subsystem: heterolactic fermentation